ecModel_batch (Yeast-Species-GEMs, ec_yHMPu5000034710_Kluyveromyces_dobzhanskii_GEM): Reactions with no subsystem (part 10 of 17)
Organism: an organism that the file does not name
3327 reactions and 607 genes.

1895. PI 3,5-P2 phosphatase (1-16:0, 2-18:1), vacuolar membrane (r_3220), EC 3.1.3.-
   H2O + 1-phosphatidyl-1D-myo-inositol 3,5-bisphosphate (1-16:0, 2-18:1) => phosphate + 1-phosphatidyl-1D-myo-inositol 3-phosphate (1-16:0, 2-18:1)  (vacuolar membrane)
   Genes: VAC14 and FIG4

1896. 1-phosphatidyl-1D-myo-inositol 3-phosphate (1-16:0, 2-18:1) transport, vacuolar membrane-ER membrane (r_3865)
   1-phosphatidyl-1D-myo-inositol 3-phosphate (1-16:0, 2-18:1) [vacuolar membrane] => 1-phosphatidyl-1D-myo-inositol 3-phosphate (1-16:0, 2-18:1) [endoplasmic reticulum membrane]

1897. 1-phosphatidyl-1D-myo-inositol 3-phosphate (1-16:0, 2-18:1) transport, vacuolar membrane-ER membrane (reversible) (r_3865_REV)
   1-phosphatidyl-1D-myo-inositol 3-phosphate (1-16:0, 2-18:1) [endoplasmic reticulum membrane] => 1-phosphatidyl-1D-myo-inositol 3-phosphate (1-16:0, 2-18:1) [vacuolar membrane]

1898. 1-phosphatidyl-1D-myo-inositol 3-phosphate (1-16:0, 2-18:1) transport, vacuolar membrane-Golgi membrane (r_3945)
   1-phosphatidyl-1D-myo-inositol 3-phosphate (1-16:0, 2-18:1) [vacuolar membrane] => 1-phosphatidyl-1D-myo-inositol 3-phosphate (1-16:0, 2-18:1) [Golgi membrane]

1899. 1-phosphatidyl-1D-myo-inositol 3-phosphate (1-16:0, 2-18:1) transport, vacuolar membrane-Golgi membrane (reversible) (r_3945_REV)
   1-phosphatidyl-1D-myo-inositol 3-phosphate (1-16:0, 2-18:1) [Golgi membrane] => 1-phosphatidyl-1D-myo-inositol 3-phosphate (1-16:0, 2-18:1) [vacuolar membrane]

1900. PI 3,5-P2 phosphatase (1-16:1, 2-18:1), vacuolar membrane (r_3221), EC 3.1.3.-
   H2O + 1-phosphatidyl-1D-myo-inositol 3,5-bisphosphate (1-16:1, 2-18:1) => phosphate + 1-phosphatidyl-1D-myo-inositol 3-phosphate (1-16:1, 2-18:1)  (vacuolar membrane)
   Genes: VAC14 and FIG4

1901. 1-phosphatidyl-1D-myo-inositol 3-phosphate (1-16:1, 2-18:1) transport, vacuolar membrane-ER membrane (r_3866)
   1-phosphatidyl-1D-myo-inositol 3-phosphate (1-16:1, 2-18:1) [vacuolar membrane] => 1-phosphatidyl-1D-myo-inositol 3-phosphate (1-16:1, 2-18:1) [endoplasmic reticulum membrane]

1902. 1-phosphatidyl-1D-myo-inositol 3-phosphate (1-16:1, 2-18:1) transport, vacuolar membrane-ER membrane (reversible) (r_3866_REV)
   1-phosphatidyl-1D-myo-inositol 3-phosphate (1-16:1, 2-18:1) [endoplasmic reticulum membrane] => 1-phosphatidyl-1D-myo-inositol 3-phosphate (1-16:1, 2-18:1) [vacuolar membrane]

1903. 1-phosphatidyl-1D-myo-inositol 3-phosphate (1-16:1, 2-18:1) transport, vacuolar membrane-Golgi membrane (r_3946)
   1-phosphatidyl-1D-myo-inositol 3-phosphate (1-16:1, 2-18:1) [vacuolar membrane] => 1-phosphatidyl-1D-myo-inositol 3-phosphate (1-16:1, 2-18:1) [Golgi membrane]

1904. 1-phosphatidyl-1D-myo-inositol 3-phosphate (1-16:1, 2-18:1) transport, vacuolar membrane-Golgi membrane (reversible) (r_3946_REV)
   1-phosphatidyl-1D-myo-inositol 3-phosphate (1-16:1, 2-18:1) [Golgi membrane] => 1-phosphatidyl-1D-myo-inositol 3-phosphate (1-16:1, 2-18:1) [vacuolar membrane]

1905. PI 3,5-P2 phosphatase (1-18:0, 2-18:1), vacuolar membrane (r_3222), EC 3.1.3.-
   H2O + 1-phosphatidyl-1D-myo-inositol 3,5-bisphosphate (1-18:0, 2-18:1) => phosphate + 1-phosphatidyl-1D-myo-inositol 3-phosphate (1-18:0, 2-18:1)  (vacuolar membrane)
   Genes: VAC14 and FIG4

1906. 1-phosphatidyl-1D-myo-inositol 3-phosphate (1-18:0, 2-18:1) transport, vacuolar membrane-ER membrane (r_3867)
   1-phosphatidyl-1D-myo-inositol 3-phosphate (1-18:0, 2-18:1) [vacuolar membrane] => 1-phosphatidyl-1D-myo-inositol 3-phosphate (1-18:0, 2-18:1) [endoplasmic reticulum membrane]

1907. 1-phosphatidyl-1D-myo-inositol 3-phosphate (1-18:0, 2-18:1) transport, vacuolar membrane-ER membrane (reversible) (r_3867_REV)
   1-phosphatidyl-1D-myo-inositol 3-phosphate (1-18:0, 2-18:1) [endoplasmic reticulum membrane] => 1-phosphatidyl-1D-myo-inositol 3-phosphate (1-18:0, 2-18:1) [vacuolar membrane]

1908. 1-phosphatidyl-1D-myo-inositol 3-phosphate (1-18:0, 2-18:1) transport, vacuolar membrane-Golgi membrane (r_3947)
   1-phosphatidyl-1D-myo-inositol 3-phosphate (1-18:0, 2-18:1) [vacuolar membrane] => 1-phosphatidyl-1D-myo-inositol 3-phosphate (1-18:0, 2-18:1) [Golgi membrane]

1909. 1-phosphatidyl-1D-myo-inositol 3-phosphate (1-18:0, 2-18:1) transport, vacuolar membrane-Golgi membrane (reversible) (r_3947_REV)
   1-phosphatidyl-1D-myo-inositol 3-phosphate (1-18:0, 2-18:1) [Golgi membrane] => 1-phosphatidyl-1D-myo-inositol 3-phosphate (1-18:0, 2-18:1) [vacuolar membrane]

1910. PI 3,5-P2 phosphatase (1-18:1, 2-18:1), vacuolar membrane (r_3223), EC 3.1.3.-
   H2O + 1-phosphatidyl-1D-myo-inositol 3,5-bisphosphate (1-18:1, 2-18:1) => phosphate + 1-phosphatidyl-1D-myo-inositol 3-phosphate (1-18:1, 2-18:1)  (vacuolar membrane)
   Genes: VAC14 and FIG4

1911. 1-phosphatidyl-1D-myo-inositol 3-phosphate (1-18:1, 2-18:1) transport, vacuolar membrane-ER membrane (r_3868)
   1-phosphatidyl-1D-myo-inositol 3-phosphate (1-18:1, 2-18:1) [vacuolar membrane] => 1-phosphatidyl-1D-myo-inositol 3-phosphate (1-18:1, 2-18:1) [endoplasmic reticulum membrane]

1912. 1-phosphatidyl-1D-myo-inositol 3-phosphate (1-18:1, 2-18:1) transport, vacuolar membrane-ER membrane (reversible) (r_3868_REV)
   1-phosphatidyl-1D-myo-inositol 3-phosphate (1-18:1, 2-18:1) [endoplasmic reticulum membrane] => 1-phosphatidyl-1D-myo-inositol 3-phosphate (1-18:1, 2-18:1) [vacuolar membrane]

1913. 1-phosphatidyl-1D-myo-inositol 3-phosphate (1-18:1, 2-18:1) transport, vacuolar membrane-Golgi membrane (r_3948)
   1-phosphatidyl-1D-myo-inositol 3-phosphate (1-18:1, 2-18:1) [vacuolar membrane] => 1-phosphatidyl-1D-myo-inositol 3-phosphate (1-18:1, 2-18:1) [Golgi membrane]

1914. 1-phosphatidyl-1D-myo-inositol 3-phosphate (1-18:1, 2-18:1) transport, vacuolar membrane-Golgi membrane (reversible) (r_3948_REV)
   1-phosphatidyl-1D-myo-inositol 3-phosphate (1-18:1, 2-18:1) [Golgi membrane] => 1-phosphatidyl-1D-myo-inositol 3-phosphate (1-18:1, 2-18:1) [vacuolar membrane]

1915. episteryl ester hydrolase (16:1), lipid particle (r_3254), EC 3.1.1.13
   H2O + episteryl palmitoleate => H+ + palmitoleate + episterol  (lipid particle)
   Genes: YEH1

1916. hexadecenoate (n-C16:1) transport, cytoplasm-lipid particle (reversible) (r_3572_REV)
   palmitoleate [lipid particle] => palmitoleate [cytoplasm]

1917. palmitoleate [cytoplasm] SLIME rxn (r_3976)
   palmitoleate => 0.253405 fatty acid backbone + 0.254413 C16:1 chain  (cytoplasm)

1918. fatty acid transport (r_1775)
   palmitoleate [cytoplasm] => palmitoleate [peroxisome]

1919. fatty acid transport (reversible) (r_1775_REV)
   palmitoleate [peroxisome] => palmitoleate [cytoplasm]

1920. palmitoleate transport, cytoplasm-ER membrane (r_3511)
   palmitoleate [cytoplasm] => palmitoleate [endoplasmic reticulum membrane]

1921. palmitoleate transport, cytoplasm-ER membrane (reversible) (r_3511_REV)
   palmitoleate [endoplasmic reticulum membrane] => palmitoleate [cytoplasm]

1922. hexadecenoate (n-C16:1) transport, cytoplasm-lipid particle (r_3572)
   palmitoleate [cytoplasm] => palmitoleate [lipid particle]

1923. hexadecenoate (n-C16:1) transport (reversible) (r_1836_REV)
   palmitoleate [cytoplasm] => palmitoleate [extracellular]

1924. hexadecenoate (n-C16:1) transport (r_1836)
   palmitoleate [extracellular] => palmitoleate [cytoplasm]

1925. palmitoleate transport, cell envelope-cytoplasm (reversible) (r_3609_REV)
   palmitoleate [cytoplasm] => palmitoleate [cell envelope]

1926. palmitoleate transport, cell envelope-cytoplasm (r_3609)
   palmitoleate [cell envelope] => palmitoleate [cytoplasm]

1927. episterol transport, ER membrane-lipid particle (reversible) (r_3717_REV)
   episterol [lipid particle] => episterol [endoplasmic reticulum membrane]

1928. episterol transport, ER membrane-lipid particle (r_3717)
   episterol [endoplasmic reticulum membrane] => episterol [lipid particle]

1929. episterol transport, cytoplasm-ER membrane (reversible) (r_3549_REV)
   episterol [endoplasmic reticulum membrane] => episterol [cytoplasm]

1930. episterol transport, cytoplasm-ER membrane (r_3549)
   episterol [cytoplasm] => episterol [endoplasmic reticulum membrane]

1931. episterol transport (reversible) (r_1146_REV)
   episterol [cytoplasm] => episterol [extracellular]
   Genes: PDR11 or AUS1

1932. episterol transport (r_1146)
   episterol [extracellular] => episterol [cytoplasm]
   Genes: PDR11 or AUS1

1933. episteryl ester hydrolase (18:1), lipid particle (r_3255), EC 3.1.1.13
   H2O + episteryl oleate => H+ + oleate + episterol  (lipid particle)
   Genes: YEH1

1934. fecosteryl ester hydrolase (16:1), lipid particle (r_3256), EC 3.1.1.13
   H2O + fecosteryl palmitoleate => fecosterol + H+ + palmitoleate  (lipid particle)
   Genes: YEH1

1935. fecosterol transport, ER membrane-lipid particle (reversible) (r_3718_REV)
   fecosterol [lipid particle] => fecosterol [endoplasmic reticulum membrane]

1936. fecosterol transport, ER membrane-lipid particle (r_3718)
   fecosterol [endoplasmic reticulum membrane] => fecosterol [lipid particle]

1937. fecosterol transport, cytoplasm-ER membrane (reversible) (r_3550_REV)
   fecosterol [endoplasmic reticulum membrane] => fecosterol [cytoplasm]

1938. fecosterol transport, cytoplasm-ER membrane (r_3550)
   fecosterol [cytoplasm] => fecosterol [endoplasmic reticulum membrane]

1939. fecosterol transport (reversible) (r_1161_REV)
   fecosterol [cytoplasm] => fecosterol [extracellular]
   Genes: PDR11 or AUS1

1940. fecosterol transport (r_1161)
   fecosterol [extracellular] => fecosterol [cytoplasm]
   Genes: PDR11 or AUS1

1941. fecosterol transport (reversible) (r_1162_REV)
   fecosterol [cytoplasm] => fecosterol [cell envelope]
   Genes: PDR11 or AUS1

1942. fecosterol transport (r_1162)
   fecosterol [cell envelope] => fecosterol [cytoplasm]
   Genes: PDR11 or AUS1

1943. fecosteryl ester hydrolase (18:1), lipid particle (r_3257), EC 3.1.1.13
   H2O + fecosteryl oleate => fecosterol + H+ + oleate  (lipid particle)
   Genes: YEH1

1944. lanosteryl ester hydrolase (16:1), lipid particle (r_3258), EC 3.1.1.13
   H2O + lanosteryl palmitoleate => H+ + palmitoleate + lanosterol  (lipid particle)
   Genes: YEH1

1945. lanosterol transport, ER membrane-lipid particle (reversible) (r_3719_REV)
   lanosterol [lipid particle] => lanosterol [endoplasmic reticulum membrane]

1946. lanosterol transport, ER membrane-lipid particle (r_3719)
   lanosterol [endoplasmic reticulum membrane] => lanosterol [lipid particle]

1947. lanosterol transport, cytoplasm-ER membrane (reversible) (r_3551_REV)
   lanosterol [endoplasmic reticulum membrane] => lanosterol [cytoplasm]

1948. lanosterol transport, cytoplasm-ER membrane (r_3551)
   lanosterol [cytoplasm] => lanosterol [endoplasmic reticulum membrane]

1949. lanosterol transport (reversible) (r_1225_REV)
   lanosterol [cytoplasm] => lanosterol [extracellular]
   Genes: PDR11 or AUS1

1950. lanosterol transport (r_1225)
   lanosterol [extracellular] => lanosterol [cytoplasm]
   Genes: PDR11 or AUS1

1951. lanosteryl ester hydrolase (18:1), lipid particle (r_3259), EC 3.1.1.13
   H2O + lanosteryl oleate => H+ + oleate + lanosterol  (lipid particle)
   Genes: YEH1

1952. zymosteryl ester hydrolase (16:1), lipid particle (r_3260), EC 3.1.1.13
   H2O + zymosteryl palmitoleate => H+ + zymosterol + palmitoleate  (lipid particle)
   Genes: YEH1

1953. zymosterol transport, ER membrane-lipid particle (reversible) (r_3720_REV)
   zymosterol [lipid particle] => zymosterol [endoplasmic reticulum membrane]

1954. zymosterol transport, ER membrane-lipid particle (r_3720)
   zymosterol [endoplasmic reticulum membrane] => zymosterol [lipid particle]

1955. zymosterol transport, cytoplasm-ER membrane (reversible) (r_3553_REV)
   zymosterol [endoplasmic reticulum membrane] => zymosterol [cytoplasm]

1956. zymosterol transport, cytoplasm-ER membrane (r_3553)
   zymosterol [cytoplasm] => zymosterol [endoplasmic reticulum membrane]

1957. zymosterol transport (reversible) (r_2107_REV)
   zymosterol [cytoplasm] => zymosterol [cell envelope]
   Genes: PDR11 or AUS1

1958. zymosterol transport (r_2107)
   zymosterol [cell envelope] => zymosterol [cytoplasm]
   Genes: PDR11 or AUS1

1959. zymosterol transport (reversible) (r_1278_REV)
   zymosterol [cell envelope] => zymosterol [extracellular]
   Genes: PDR11 or AUS1

1960. zymosterol transport (r_1278)
   zymosterol [extracellular] => zymosterol [cell envelope]
   Genes: PDR11 or AUS1

1961. zymosteryl ester hydrolase (18:1), lipid particle (r_3261), EC 3.1.1.13
   H2O + zymosteryl oleate => H+ + zymosterol + oleate  (lipid particle)
   Genes: YEH1

1962. zymosteryl ester hydrolase (16:1), cell envelope (r_3262), EC 3.1.1.13
   H2O + zymosteryl palmitoleate => H+ + zymosterol + palmitoleate  (cell envelope)
   Genes: YEH2

1963. zymosteryl ester hydrolase (18:1), cell envelope (r_3263), EC 3.1.1.13
   H2O + zymosteryl oleate => H+ + zymosterol + oleate  (cell envelope)
   Genes: YEH2

1964. (R)-mevalonate transport (r_1096)
   (R)-mevalonate [extracellular] => (R)-mevalonate [cytoplasm]

1965. (R)-mevalonate transport (reversible) (r_1096_REV)
   (R)-mevalonate [cytoplasm] => (R)-mevalonate [extracellular]

1966. (R,R)-butanediol transport (r_1097)
   (R,R)-2,3-butanediol [cytoplasm] => (R,R)-2,3-butanediol [extracellular]

1967. (R,R)-butanediol transport (reversible) (r_1097_REV)
   (R,R)-2,3-butanediol [extracellular] => (R,R)-2,3-butanediol [cytoplasm]

1968. 5-formyltetrahydrofolic acid transport (r_1103)
   5-formyltetrahydrofolic acid [extracellular] => 5-formyltetrahydrofolic acid [cytoplasm]

1969. 5-formyltetrahydrofolate:10-formyltetrahydrofolate isomerase (r_1624)
   5-formyltetrahydrofolic acid + ATP + H2O => 10-formyl-THF + ADP + H+ + phosphate  (cytoplasm)
   Genes: FAU1

1970. 5-formyltetrahydrofolic acid transport (reversible) (r_1103_REV)
   5-formyltetrahydrofolic acid [cytoplasm] => 5-formyltetrahydrofolic acid [extracellular]

1971. choline transport (r_1125)
   choline [extracellular] + H+ [extracellular] => choline [cytoplasm] + H+ [cytoplasm]
   Genes: HNM1

1972. Protein PNS1 (pH nine-sensitive protein 1) (r_4332)
   choline [cytoplasm] => choline [extracellular]
   Genes: PNS1

1973. Protein PNS1 (pH nine-sensitive protein 1) (reversible) (r_4332_REV)
   choline [extracellular] => choline [cytoplasm]
   Genes: PNS1

1974. choline transport (reversible) (r_1684_REV)
   choline [cytoplasm] => choline [cell envelope]
   Genes: HNM1 or PNS1

1975. choline transport (r_1684)
   choline [cell envelope] => choline [cytoplasm]
   Genes: HNM1 or PNS1

1976. CTP transport (r_1130)
   CMP [mitochondrion] + CTP [cytoplasm] + H+ [cytoplasm] => CMP [cytoplasm] + CTP [mitochondrion] + H+ [mitochondrion]
   Genes: RIM2

1977. CTP transport, mitochondrion-mitochondrial membrane (r_3960)
   CTP [mitochondrion] => CTP [mitochondrial membrane]
   Genes: RIM2

1978. CTP transport, mitochondrion-mitochondrial membrane (reversible) (r_3960_REV)
   CTP [mitochondrial membrane] => CTP [mitochondrion]
   Genes: RIM2

1979. CTP:phosphatidate cytidyltransferase (r_4251), EC 2.7.7.41
   CTP + phosphatidate => diphosphate + H+ + CDP-diacylglycerol  (mitochondrion)
   Genes: TAM41

1980. CTP:phosphatidate cytidyltransferase (reversible) (r_4251_REV), EC 2.7.7.41
   diphosphate + H+ + CDP-diacylglycerol => CTP + phosphatidate  (mitochondrion)
   Genes: TAM41

1981. CTP/CMP antiport (r_1131)
   CMP [mitochondrion] + CTP [cytoplasm] + 2 H+ [cytoplasm] => CMP [cytoplasm] + CTP [mitochondrion] + 2 H+ [mitochondrion]
   Genes: RIM2

1982. ergosterol transport (r_1147)
   ergosterol [extracellular] => ergosterol [cytoplasm]
   Genes: PDR11 or AUS1

1983. ergosterol transport (r_1759)
   ergosterol [cytoplasm] => ergosterol [lipid particle]

1984. ergosterol transport (reversible) (r_1759_REV)
   ergosterol [lipid particle] => ergosterol [cytoplasm]

1985. ergosterol transport (r_1760)
   ergosterol [cytoplasm] => ergosterol [cell envelope]
   Genes: PDR11 or AUS1

1986. ergosterol transport (r_1148)
   ergosterol [cell envelope] => ergosterol [cytoplasm]
   Genes: PDR11 or AUS1

1987. ergosterol transport, cytoplasm-ER membrane (r_3552)
   ergosterol [cytoplasm] => ergosterol [endoplasmic reticulum membrane]

1988. ergosterol transport, cytoplasm-ER membrane (reversible) (r_3552_REV)
   ergosterol [endoplasmic reticulum membrane] => ergosterol [cytoplasm]

1989. ergosterol transport (reversible) (r_1147_REV)
   ergosterol [cytoplasm] => ergosterol [extracellular]
   Genes: PDR11 or AUS1

1990. ergosterol transport (reversible) (r_1758_REV)
   ergosterol [cytoplasm] => ergosterol [endoplasmic reticulum]

1991. ergosterol transport (r_1758)
   ergosterol [endoplasmic reticulum] => ergosterol [cytoplasm]

1992. ergosterol transport, ER-ER membrane (r_3939)
   ergosterol [endoplasmic reticulum] => ergosterol [endoplasmic reticulum membrane]

1993. ergosterol transport, ER-ER membrane (reversible) (r_3939_REV)
   ergosterol [endoplasmic reticulum membrane] => ergosterol [endoplasmic reticulum]

1994. ethanolamine transport (r_1149)
   ethanolamine [extracellular] => ethanolamine [cytoplasm]
   Genes: HNM1

1995. ethanolamine transport (reversible) (r_1149_REV)
   ethanolamine [cytoplasm] => ethanolamine [extracellular]
   Genes: HNM1

1996. folic acid transport (r_1164)
   folate [extracellular] => folate [cytoplasm]

1997. folic acid transport (reversible) (r_1164_REV)
   folate [cytoplasm] => folate [extracellular]

1998. guanine transport (r_1176)
   guanine [extracellular] + H+ [extracellular] => guanine [cytoplasm] + H+ [cytoplasm]
   Genes: FCY2 or FCY21 or FCY22 or TPN1

1999. guanine transport (r_1819)
   guanine [cytoplasm] => guanine [mitochondrion]

2000. guanine transport (reversible) (r_1819_REV)
   guanine [mitochondrion] => guanine [cytoplasm]

2001. guanine transport (reversible) (r_1176_REV)
   guanine [cytoplasm] + H+ [cytoplasm] => guanine [extracellular] + H+ [extracellular]
   Genes: FCY2 or FCY21 or FCY22 or TPN1

2002. isopentenyl diphosphate transport (r_1182)
   isopentenyl diphosphate [cytoplasm] => isopentenyl diphosphate [mitochondrion]

2003. isopentenyl diphosphate transport (reversible) (r_1182_REV)
   isopentenyl diphosphate [mitochondrion] => isopentenyl diphosphate [cytoplasm]

2004. L-arganine transport (r_1184)
   H+ [extracellular] + L-arginine [extracellular] => H+ [cytoplasm] + L-arginine [cytoplasm]
   Genes: CAN1 or GAP1 or ALP1

2005. L-arganine transport (r_1185)
   H+ [vacuole] + L-arginine [cytoplasm] => H+ [cytoplasm] + L-arginine [vacuole]
   Genes: YPQ1 or VBA2

2006. Probable vacuolar amino acid transporter YPQ3 (PQ-loop repeat-containing protein 3) (Protein RTC2) (Restriction of telomere capping protein 2) (r_4161)
   L-arginine [vacuole] => L-arginine [cytoplasm]
   Genes: RTC2 or YPQ2

2007. arginine transport (r_1657)
   H+ [cytoplasm] + L-arginine [cytoplasm] => H+ [mitochondrion] + L-arginine [mitochondrion]
   Genes: RTC2

2008. L-arganine transport (reversible) (r_1184_REV)
   H+ [cytoplasm] + L-arginine [cytoplasm] => H+ [extracellular] + L-arginine [extracellular]
   Genes: CAN1 or GAP1 or ALP1

2009. Probable vacuolar amino acid transporter YPQ3 (PQ-loop repeat-containing protein 3) (Protein RTC2) (Restriction of telomere capping protein 2) (reversible) (r_4161_REV)
   L-arginine [cytoplasm] => L-arginine [vacuole]
   Genes: RTC2 or YPQ2

2010. ATP:L-arginine Nomega-phosphotransferase (reversible) (r_4366_REV), EC 2.7.3.3
   ATP + L-arginine => ADP + H+ + N(omega)-phospho-L-arginine  (cytoplasm)

2011. ATP:L-arginine Nomega-phosphotransferase (r_4366), EC 2.7.3.3
   ADP + H+ + N(omega)-phospho-L-arginine => ATP + L-arginine  (cytoplasm)

2012. L-arginine phosphate transport in/out via proton symport (reversible) (r_4367_REV)
   H+ [cytoplasm] + N(omega)-phospho-L-arginine [cytoplasm] => H+ [extracellular] + N(omega)-phospho-L-arginine [extracellular]

2013. L-arginine phosphate transport in/out via proton symport (r_4367)
   H+ [extracellular] + N(omega)-phospho-L-arginine [extracellular] => H+ [cytoplasm] + N(omega)-phospho-L-arginine [cytoplasm]

2014. L-asparagine transport (r_1186)
   H+ [extracellular] + L-asparagine [extracellular] => H+ [cytoplasm] + L-asparagine [cytoplasm]
   Genes: AGP1 or GNP1 or GAP1 or DIP5

2015. L-asparagine transport (r_1187)
   H+ [vacuole] + L-asparagine [cytoplasm] => H+ [cytoplasm] + L-asparagine [vacuole]
   Genes: AVT1

2016. asparagine transport (r_1658)
   L-asparagine [cytoplasm] => L-asparagine [mitochondrion]
   Genes: GNP1

2017. L-asparagine transport (reversible) (r_1186_REV)
   H+ [cytoplasm] + L-asparagine [cytoplasm] => H+ [extracellular] + L-asparagine [extracellular]
   Genes: AGP1 or GNP1 or GAP1 or DIP5

2018. L-aspartate transport (r_1189)
   H+ [vacuole] + L-aspartate [vacuole] => H+ [cytoplasm] + L-aspartate [cytoplasm]
   Genes: AVT6

2019. L-glutamate transport (r_1195)
   H+ [vacuole] + L-glutamate [vacuole] => H+ [cytoplasm] + L-glutamate [cytoplasm]
   Genes: AVT6

2020. L-histidine transport, vacuolar (r_1200)
   H+ [vacuole] + L-histidine [cytoplasm] => H+ [cytoplasm] + L-histidine [vacuole]
   Genes: YPQ1 or VBA2 or VBA3 or VBA1

2021. Probable vacuolar amino acid transporter YPQ3 (PQ-loop repeat-containing protein 3) (Protein RTC2) (Restriction of telomere capping protein 2) (r_4162)
   L-histidine [vacuole] => L-histidine [cytoplasm]
   Genes: RTC2 or YPQ2

2022. L-histidine transport, mitochondrial (r_1837)
   L-histidine [cytoplasm] => L-histidine [mitochondrion]
   Genes: RTC2

2023. L-histidine transport (reversible) (r_1201_REV)
   H+ [cytoplasm] + L-histidine [cytoplasm] => H+ [extracellular] + L-histidine [extracellular]
   Genes: TAT1 or HIP1 or GAP1

2024. L-histidine transport (r_1201)
   H+ [extracellular] + L-histidine [extracellular] => H+ [cytoplasm] + L-histidine [cytoplasm]
   Genes: TAT1 or HIP1 or GAP1

2025. Probable vacuolar amino acid transporter YPQ3 (PQ-loop repeat-containing protein 3) (Protein RTC2) (Restriction of telomere capping protein 2) (reversible) (r_4162_REV)
   L-histidine [cytoplasm] => L-histidine [vacuole]
   Genes: RTC2 or YPQ2

2026. L-leucine transport, vacuoluar (r_1209)
   H+ [vacuole] + L-leucine [cytoplasm] => H+ [cytoplasm] + L-leucine [vacuole]
   Genes: AVT1

2027. L-leucine transport (r_1211)
   H+ [extracellular] + L-leucine [extracellular] => H+ [cytoplasm] + L-leucine [cytoplasm]
   Genes: BAP2 or TAT1 or AGP1 or BAP3 or GNP1 or GAP1

2028. L-leucine transport (reversible) (r_1211_REV)
   H+ [cytoplasm] + L-leucine [cytoplasm] => H+ [extracellular] + L-leucine [extracellular]
   Genes: BAP2 or TAT1 or AGP1 or BAP3 or GNP1 or GAP1

2029. L-lysine transport (r_1212)
   H+ [vacuole] + L-lysine [cytoplasm] => H+ [cytoplasm] + L-lysine [vacuole]
   Genes: YPQ1 or VBA2 or VBA3 or VBA1

2030. Probable vacuolar amino acid transporter YPQ3 (PQ-loop repeat-containing protein 3) (Protein RTC2) (Restriction of telomere capping protein 2) (r_4163)
   L-lysine [vacuole] => L-lysine [cytoplasm]
   Genes: RTC2 or YPQ2

2031. lysine transport (r_1919)
   L-lysine [cytoplasm] => L-lysine [mitochondrion]
   Genes: RTC2

2032. L-lysine transport (reversible) (r_1213_REV)
   H+ [cytoplasm] + L-lysine [cytoplasm] => H+ [extracellular] + L-lysine [extracellular]
   Genes: GAP1 or LYP1

2033. L-lysine transport (r_1213)
   H+ [extracellular] + L-lysine [extracellular] => H+ [cytoplasm] + L-lysine [cytoplasm]
   Genes: GAP1 or LYP1

2034. Probable vacuolar amino acid transporter YPQ3 (PQ-loop repeat-containing protein 3) (Protein RTC2) (Restriction of telomere capping protein 2) (reversible) (r_4163_REV)
   L-lysine [cytoplasm] => L-lysine [vacuole]
   Genes: RTC2 or YPQ2

2035. L-phenylalanine transport (r_1215)
   H+ [extracellular] + L-phenylalanine [extracellular] => H+ [cytoplasm] + L-phenylalanine [cytoplasm]
   Genes: BAP2 or AGP1 or BAP3 or GAP1 or TAT2

2036. phenylalanine transport (r_2004)
   L-phenylalanine [cytoplasm] => L-phenylalanine [mitochondrion]

2037. L-phenylalanine transport (reversible) (r_1215_REV)
   H+ [cytoplasm] + L-phenylalanine [cytoplasm] => H+ [extracellular] + L-phenylalanine [extracellular]
   Genes: BAP2 or AGP1 or BAP3 or GAP1 or TAT2

2038. L-proline transport (r_1216)
   H+ [extracellular] + L-proline [extracellular] => H+ [cytoplasm] + L-proline [cytoplasm]
   Genes: GAP1 or PUT4

2039. L-proline transport (r_1905)
   L-proline [cytoplasm] => L-proline [mitochondrion]

2040. L-proline:tRNA(Pro) ligase (AMP-forming) (r_4187), EC 6.1.1.15
   ATP + L-proline + tRNA(Pro) => AMP + diphosphate + Pro-tRNA(Pro)  (mitochondrion)
   Genes: AIM10

2041. L-proline transport (reversible) (r_1905_REV)
   L-proline [mitochondrion] => L-proline [cytoplasm]

2042. L-proline transport (reversible) (r_1216_REV)
   H+ [cytoplasm] + L-proline [cytoplasm] => H+ [extracellular] + L-proline [extracellular]
   Genes: GAP1 or PUT4

2043. L-serine transport (r_1217)
   H+ [extracellular] + L-serine [extracellular] => H+ [cytoplasm] + L-serine [cytoplasm]
   Genes: AGP1 or GNP1 or AGP3 or GAP1 or DIP5 or TMS1

2044. L-serine transport (r_1907)
   L-serine [cytoplasm] => L-serine [endoplasmic reticulum]
   Genes: GAP1

2045. L-serine transport (reversible) (r_1907_REV)
   L-serine [endoplasmic reticulum] => L-serine [cytoplasm]
   Genes: GAP1

2046. serine transport (r_2045)
   L-serine [cytoplasm] => L-serine [mitochondrion]
   Genes: GNP1

2047. serine transport (reversible) (r_2045_REV)
   L-serine [mitochondrion] => L-serine [cytoplasm]
   Genes: GNP1

2048. L-serine transport, cytoplasm-ER membrane (r_3545)
   L-serine [cytoplasm] => L-serine [endoplasmic reticulum membrane]
   Genes: GAP1

2049. L-serine transport, cytoplasm-ER membrane (reversible) (r_3545_REV)
   L-serine [endoplasmic reticulum membrane] => L-serine [cytoplasm]
   Genes: GAP1

2050. L-serine transport (reversible) (r_1217_REV)
   H+ [cytoplasm] + L-serine [cytoplasm] => H+ [extracellular] + L-serine [extracellular]
   Genes: AGP1 or GNP1 or AGP3 or GAP1 or DIP5 or TMS1

2051. L-threonine transport (r_1218)
   H+ [extracellular] + L-threonine [extracellular] => H+ [cytoplasm] + L-threonine [cytoplasm]
   Genes: TAT1 or AGP1 or BAP3 or GNP1 or GAP1

2052. threonine transport (r_2072)
   L-threonine [cytoplasm] => L-threonine [mitochondrion]
   Genes: GNP1

2053. L-threonine transport, vacuoluar (r_4441)
   L-threonine [cytoplasm] => L-threonine [vacuole]

2054. L-threonine transport, vacuoluar (reversible) (r_4441_REV)
   L-threonine [vacuole] => L-threonine [cytoplasm]

2055. L-threonine transport (reversible) (r_1218_REV)
   H+ [cytoplasm] + L-threonine [cytoplasm] => H+ [extracellular] + L-threonine [extracellular]
   Genes: TAT1 or AGP1 or BAP3 or GNP1 or GAP1

2056. L-tryptophan transport (r_1219)
   H+ [extracellular] + L-tryptophan [extracellular] => H+ [cytoplasm] + L-tryptophan [cytoplasm]
   Genes: BAP2 or TAT1 or BAP3 or GAP1 or TAT2

2057. tryptophan transport (r_2082)
   L-tryptophan [cytoplasm] => L-tryptophan [mitochondrion]

2058. L-tryptophan transport (reversible) (r_1219_REV)
   H+ [cytoplasm] + L-tryptophan [cytoplasm] => H+ [extracellular] + L-tryptophan [extracellular]
   Genes: BAP2 or TAT1 or BAP3 or GAP1 or TAT2

2059. L-tyrosine transport (r_1221)
   H+ [vacuole] + L-tyrosine [cytoplasm] => H+ [cytoplasm] + L-tyrosine [vacuole]
   Genes: VBA2 or AVT1

2060. L-tyrosine transport (r_1223)
   H+ [extracellular] + L-tyrosine [extracellular] => H+ [cytoplasm] + L-tyrosine [cytoplasm]
   Genes: BAP2 or TAT1 or AGP1 or BAP3 or GAP1 or TAT2

2061. tyrosine transport (r_2086)
   L-tyrosine [cytoplasm] => L-tyrosine [mitochondrion]

2062. tyrosine transport (r_2087)
   L-tyrosine [cytoplasm] => L-tyrosine [peroxisome]

2063. tyrosine transport (reversible) (r_2087_REV)
   L-tyrosine [peroxisome] => L-tyrosine [cytoplasm]

2064. L-tyrosine transport (reversible) (r_1223_REV)
   H+ [cytoplasm] + L-tyrosine [cytoplasm] => H+ [extracellular] + L-tyrosine [extracellular]
   Genes: BAP2 or TAT1 or AGP1 or BAP3 or GAP1 or TAT2

2065. L-valine transport (r_1224)
   H+ [extracellular] + L-valine [extracellular] => H+ [cytoplasm] + L-valine [cytoplasm]
   Genes: BAP2 or TAT1 or AGP1 or BAP3 or GAP1

2066. valine transport (r_2093)
   L-valine [cytoplasm] => L-valine [mitochondrion]

2067. valine transport (reversible) (r_2093_REV)
   L-valine [mitochondrion] => L-valine [cytoplasm]

2068. L-valine transport (reversible) (r_1224_REV)
   H+ [cytoplasm] + L-valine [cytoplasm] => H+ [extracellular] + L-valine [extracellular]
   Genes: BAP2 or TAT1 or AGP1 or BAP3 or GAP1

2069. nicotinate transport (r_1235)
   nicotinate [extracellular] => nicotinate [cytoplasm]
   Genes: TNA1

2070. nicotinate transport (r_4605)
   H+ [cytoplasm] + nicotinate [cytoplasm] => H+ [mitochondrion] + nicotinate [mitochondrion]

2071. nicotinate transport (reversible) (r_4605_REV)
   H+ [mitochondrion] + nicotinate [mitochondrion] => H+ [cytoplasm] + nicotinate [cytoplasm]

2072. nicotinate transport (reversible) (r_1235_REV)
   nicotinate [cytoplasm] => nicotinate [extracellular]
   Genes: TNA1

2073. octadecanoate (n-C18:0) transport (r_1236)
   stearate [cytoplasm] => stearate [peroxisome]
   Genes: PXA2 and PXA1

2074. octadecanoate (n-C18:0) transport (reversible) (r_1236_REV)
   stearate [peroxisome] => stearate [cytoplasm]
   Genes: PXA2 and PXA1

2075. stearate [cytoplasm] SLIME rxn (r_3977)
   stearate => 0.283475 fatty acid backbone + 0.284483 C18:0 chain  (cytoplasm)

2076. stearate transport, cytoplasm-ER membrane (r_3512)
   stearate [cytoplasm] => stearate [endoplasmic reticulum membrane]

2077. stearate transport, cytoplasm-ER membrane (reversible) (r_3512_REV)
   stearate [endoplasmic reticulum membrane] => stearate [cytoplasm]

2078. octadecanoate (n-C18:0) transport, cytoplasm-lipid particle (r_3573)
   stearate [cytoplasm] => stearate [lipid particle]

2079. octadecanoate (n-C18:0) transport, cytoplasm-lipid particle (reversible) (r_3573_REV)
   stearate [lipid particle] => stearate [cytoplasm]

2080. octadecanoate (n-C18:0) transport (reversible) (r_1981_REV)
   stearate [cytoplasm] => stearate [extracellular]

2081. octadecanoate (n-C18:0) transport (r_1981)
   stearate [extracellular] => stearate [cytoplasm]

2082. stearate transport, cell envelope-cytoplasm (reversible) (r_3610_REV)
   stearate [cytoplasm] => stearate [cell envelope]

2083. stearate transport, cell envelope-cytoplasm (r_3610)
   stearate [cell envelope] => stearate [cytoplasm]

2084. stearate transport, mitochondrial membrane-cytoplasm (reversible) (r_3679_REV)
   stearate [cytoplasm] => stearate [mitochondrial membrane]

2085. stearate transport, mitochondrial membrane-cytoplasm (r_3679)
   stearate [mitochondrial membrane] => stearate [cytoplasm]

2086. pantothenate transport (r_1241)
   (R)-pantothenate [extracellular] + H+ [extracellular] => (R)-pantothenate [cytoplasm] + H+ [cytoplasm]
   Genes: FEN2

2087. pantothenate transport (reversible) (r_1241_REV)
   (R)-pantothenate [cytoplasm] + H+ [cytoplasm] => (R)-pantothenate [extracellular] + H+ [extracellular]
   Genes: FEN2

2088. potassium transport (r_1249)
   H+ [extracellular] + potassium [extracellular] => H+ [cytoplasm] + potassium [cytoplasm]
   Genes: NHX1 or TRK1

2089. potassium transport (reversible) (r_1249_REV)
   H+ [cytoplasm] + potassium [cytoplasm] => H+ [extracellular] + potassium [extracellular]
   Genes: NHX1 or TRK1

2090. Vacuolar cation-chloride cotransporter 1 (Vacuolar homolog of CCC family protein 1) (reversible) (r_4167_REV), EC 3.6.3.7
   potassium [cytoplasm] + sodium [cytoplasm] + chloride [cytoplasm] => sodium [vacuole] + potassium [vacuole] + chloride [vacuole]
   Genes: VHC1

2091. Vacuolar cation-chloride cotransporter 1 (Vacuolar homolog of CCC family protein 1) (r_4167), EC 3.6.3.7
   sodium [vacuole] + potassium [vacuole] + chloride [vacuole] => potassium [cytoplasm] + sodium [cytoplasm] + chloride [cytoplasm]
   Genes: VHC1

2092. Anion/proton exchange transporter GEF1 (CLC protein GEF1) (ClC-A) (ClC-Y1) (Voltage-gated chloride channel) [Cleaved into: GEF1 N-terminal; GEF1 C-terminal] (reversible) (r_4263_REV)
   chloride [cytoplasm] => chloride [Golgi]
   Genes: GEF1

2093. Anion/proton exchange transporter GEF1 (CLC protein GEF1) (ClC-A) (ClC-Y1) (Voltage-gated chloride channel) [Cleaved into: GEF1 N-terminal; GEF1 C-terminal] (r_4263)
   chloride [Golgi] => chloride [cytoplasm]
   Genes: GEF1

2094. chloride transport (reversible) (r_4588_REV)
   chloride [cytoplasm] => chloride [extracellular]
   Genes: BOR1

2095. chloride transport (r_4588)
   chloride [extracellular] => chloride [cytoplasm]
   Genes: BOR1

2096. spermidine transport (r_1260)
   H+ [cytoplasm] + spermidine [extracellular] => H+ [extracellular] + spermidine [cytoplasm]
   Genes: AGP2 or DUR3 or GAP1 or TPO1 or SAM3

2097. spermidine transport (r_1261)
   H+ [vacuole] + spermidine [cytoplasm] => H+ [cytoplasm] + spermidine [vacuole]
   Genes: TPO1

2098. spermidine transport (reversible) (r_1261_REV)
   H+ [cytoplasm] + spermidine [vacuole] => H+ [vacuole] + spermidine [cytoplasm]
   Genes: TPO1

2099. spermidine transport (reversible) (r_1260_REV)
   H+ [extracellular] + spermidine [cytoplasm] => H+ [cytoplasm] + spermidine [extracellular]
   Genes: AGP2 or DUR3 or GAP1 or TPO1 or SAM3

2100. spermine transport (r_1262)
   H+ [cytoplasm] + spermine [extracellular] => H+ [extracellular] + spermine [cytoplasm]
   Genes: TPO2 or TPO1 or TPO3

2101. spermine transport (r_1263)
   H+ [vacuole] + spermine [cytoplasm] => H+ [cytoplasm] + spermine [vacuole]
   Genes: TPO2 or TPO1 or TPO3

2102. spermine transport (reversible) (r_1263_REV)
   H+ [cytoplasm] + spermine [vacuole] => H+ [vacuole] + spermine [cytoplasm]
   Genes: TPO2 or TPO1 or TPO3

2103. spermine transport (reversible) (r_1262_REV)
   H+ [extracellular] + spermine [cytoplasm] => H+ [cytoplasm] + spermine [extracellular]
   Genes: TPO2 or TPO1 or TPO3

2104. taurine transport (r_1268)
   taurine [cytoplasm] => taurine [extracellular]

2105. taurine transport (reversible) (r_1268_REV)
   taurine [extracellular] => taurine [cytoplasm]

2106. trehalose transporter (r_2079)
   H+ [cytoplasm] + trehalose [cytoplasm] => H+ [extracellular] + trehalose [extracellular]
   Genes: MAL11

2107. trehalose transporter (reversible) (r_2079_REV)
   H+ [extracellular] + trehalose [extracellular] => H+ [cytoplasm] + trehalose [cytoplasm]
   Genes: MAL11

2108. trehalose vacuolar transport (r_2080)
   trehalose [cytoplasm] => trehalose [vacuole]

2109. trehalose vacuolar transport (reversible) (r_2080_REV)
   trehalose [vacuole] => trehalose [cytoplasm]

2110. inositolphosphotransferase (PI (1-16:0, 2-16:1) MIPC-A (C24)) (r_3348), EC 2.-.-.-
   mannosylinositol phosphorylceramide A (C24) [Golgi] + 1-phosphatidyl-1D-myo-inositol (1-16:0, 2-16:1) [Golgi membrane] => inositol phosphomannosylinositol phosphoceramide A (C24) [Golgi] + diglyceride (1-16:0, 2-16:1) [Golgi membrane]
   Genes: IPT1

2111. inositolphosphotransferase (PI (1-16:1, 2-16:1) MIPC-A (C24)) (r_3349), EC 2.-.-.-
   mannosylinositol phosphorylceramide A (C24) [Golgi] + 1-phosphatidyl-1D-myo-inositol (1-16:1, 2-16:1) [Golgi membrane] => inositol phosphomannosylinositol phosphoceramide A (C24) [Golgi] + diglyceride (1-16:1, 2-16:1) [Golgi membrane]
   Genes: IPT1

2112. inositolphosphotransferase (PI (1-18:1, 2-16:1) MIPC-A (C24)) (r_3351), EC 2.-.-.-
   mannosylinositol phosphorylceramide A (C24) [Golgi] + 1-phosphatidyl-1D-myo-inositol (1-18:1, 2-16:1) [Golgi membrane] => inositol phosphomannosylinositol phosphoceramide A (C24) [Golgi] + diglyceride (1-18:1, 2-16:1) [Golgi membrane]
   Genes: IPT1

2113. inositolphosphotransferase (PI (1-16:0, 2-18:1) MIPC-A (C24)) (r_3352), EC 2.-.-.-
   mannosylinositol phosphorylceramide A (C24) [Golgi] + 1-phosphatidyl-1D-myo-inositol (1-16:0, 2-18:1) [Golgi membrane] => inositol phosphomannosylinositol phosphoceramide A (C24) [Golgi] + diglyceride (1-16:0, 2-18:1) [Golgi membrane]
   Genes: IPT1

2114. inositolphosphotransferase (PI (1-16:1, 2-18:1) MIPC-A (C24)) (r_3353), EC 2.-.-.-
   mannosylinositol phosphorylceramide A (C24) [Golgi] + 1-phosphatidyl-1D-myo-inositol (1-16:1, 2-18:1) [Golgi membrane] => inositol phosphomannosylinositol phosphoceramide A (C24) [Golgi] + diglyceride (1-16:1, 2-18:1) [Golgi membrane]
   Genes: IPT1

2115. inositolphosphotransferase (PI (1-18:1, 2-18:1) MIPC-A (C24)) (r_3355), EC 2.-.-.-
   mannosylinositol phosphorylceramide A (C24) [Golgi] + 1-phosphatidyl-1D-myo-inositol (1-18:1, 2-18:1) [Golgi membrane] => inositol phosphomannosylinositol phosphoceramide A (C24) [Golgi] + diglyceride (1-18:1, 2-18:1) [Golgi membrane]
   Genes: IPT1

2116. inositolphosphotransferase (PI (1-16:0, 2-16:1) MIPC-A (C26)) (r_3356), EC 2.-.-.-
   mannosylinositol phosphorylceramide A (C26) [Golgi] + 1-phosphatidyl-1D-myo-inositol (1-16:0, 2-16:1) [Golgi membrane] => inositol phosphomannosylinositol phosphoceramide A (C26) [Golgi] + diglyceride (1-16:0, 2-16:1) [Golgi membrane]
   Genes: IPT1